Lactobacillus ruminis strain PEL65 (Tjmoutinho/Lactobacillus): Glycerophospholipid metabolism
Organism: Ligilactobacillus ruminis
9 reactions and 9 genes.
The model file names no subsystems; reactions are grouped by the subsystem or pathway that their identifiers have in BiGG, VMH, KEGG or MetaCyc, so a group may be only a fragment of its pathway.

1. sn-Glycero-3-phosphocholine glycerophosphohydrolase, EC 3.1.4.2, 3.1.4.46
   H2O + Glycerophosphocholine -> H+ + Glycerol-3-phosphate + Choline  (cytosol)
   Genes: 1623_._14_._peg_._1992 or 1623_._14_._peg_._931

2. sn-Glycerol-3-phosphate:NADP+ 2-oxidoreductase, EC 1.1.1.94
   NADP + Glycerol-3-phosphate <-> NADPH + H+ + Glycerone-phosphate  (cytosol)
   Genes: 1623_._14_._peg_._905 or 1623_._14_._peg_._905

3. sn-Glycerol-3-phosphate:NAD+ 2-oxidoreductase, EC 1.1.1.8, 1.1.1.94
   NAD + Glycerol-3-phosphate <-> NADH + H+ + Glycerone-phosphate  (cytosol)
   Genes: 1623_._14_._peg_._905 or 1623_._14_._peg_._905

4. Acyl-CoA:glycerone-phosphate O-acyltransferase, EC 2.3.1.42
   Glycerone-phosphate + Acyl-CoA <-> CoA + Acylglycerone phosphate  (cytosol)
   Genes: 1623_._14_._peg_._1123 or 1623_._14_._peg_._303

5. CTP:sn-glycerol-3-phosphate cytidylyltransferase, EC 2.7.7.39
   CTP + Glycerol-3-phosphate <-> PPi + CDPglycerol  (cytosol)
   Genes: 1623_._14_._peg_._2231

6. ATP:choline phosphotransferase, EC 2.7.1.32
   ATP + Choline <-> ADP + H+ + Phosphocholine  (cytosol)
   Genes: 1623_._14_._peg_._1462

7. CTP:ethanolamine-phosphate cytidylyltransferase, EC 2.7.7.14
   CTP + Phosphoethanolamine <-> PPi + CDPethanolamine  (cytosol)
   Genes: 1623_._14_._peg_._643

8. sn-Glycero-3-phosphoethanolamine glycerophosphohydrolase, EC 3.1.4.2, 3.1.4.46
   H2O + Glycerophosphoethanolamine -> H+ + Glycerol-3-phosphate + Aminoethanol  (cytosol)
   Genes: 1623_._14_._peg_._1992 or 1623_._14_._peg_._931

9. ethanolamine ammonia-lyase (acetaldehyde-forming), EC 4.3.1.7
   Aminoethanol -> NH3 + Acetaldehyde  (cytosol)
   Genes: 1623_._14_._peg_._825